Cardiolipin Biosynthesis CL(a-13:0/i-15:0/i-24:0/i-16:0) (SMP0046537, PW047443)

Organism: Homo sapiens
Category: Disease

Summary
Cardiolipin (CL) is an important component of the inner mitochondrial membrane where it constitutes about 20% of the total lipid composition. It is essential for the optimal function of numerous enzymes that are involved in mitochondrial energy metabolism. (Wikipedia) Cardiolipin biosynthesis occurs mainly in the mitochondria, but there also exists an alternative synthesis route for CDP-diacylglycerol that takes place in the endoplasmic reticulum. This second route may supplement this pathway. All membrane-localized enzymes are coloured dark green in the image. First, dihydroxyacetone phosphate (or glycerone phosphate) from glycolysis is used by the cytosolic enzyme glycerol-3-phosphate dehydrogenase [NAD(+)] to synthesize sn-glycerol 3-phosphate. Second, the mitochondrial outer membrane enzyme glycerol-3-phosphate acyltransferase esterifies an acyl-group to the sn-1 position of sn-glycerol 3-phosphate to form 1-acyl-sn-glycerol 3-phosphate (lysophosphatidic acid or LPA). Third, the enzyme 1-acyl-sn-glycerol-3-phosphate acyltransferase converts LPA into phosphatidic acid (PA or 1,2-diacyl-sn-glycerol 3-phosphate) by esterifying an acyl-group to the sn-2 position of the glycerol backbone. PA is then transferred to the inner mitochondrial membrane to continue cardiolipin synthesis. Fourth, magnesium-dependent phosphatidate cytidylyltransferase catalyzes the conversion of PA into CDP-diacylglycerol. Fifth, CDP-diacylglycerol--glycerol-3-phosphate 3-phosphatidyltransferase synthesizes phosphatidylglycerophosphate (PGP). Sixth, phosphatidylglycerophosphatase and protein-tyrosine phosphatase dephosphorylates PGP to form phosphatidylglycerol (PG). Last, cardiolipin synthase catalyzes the synthesis of cardiolipin by transferring a phosphatidyl group from a second CDP-diacylglycerol to PG. It requires a divalent metal cation cofactor. Newly synthesized cardiolipins undergo remodeling, a process carried out by the enzyme tafazzin. A mutated tafazzin gene disrupts this post-synthetic remodeling and causes Barth syndrome (BTHS), an X-linked human disease (PMID: 16973164). BTHS patients seem to lack acyl specificity and consequently, many potential cardiolipin species can exist (PMID: 16226238).

Reactions
1. NADH + Dihydroxyacetone phosphate + Hydrogen Ion => NAD + Glycerol 3-phosphate; enzyme: Glycerol-3-phosphate dehydrogenase [NAD(+)], cytoplasmic (GPD1)
2. Anteisotridecanoyl-CoA + Glycerol 3-phosphate => Coenzyme A + LPA(a-13:0/0:0); enzyme: Glycerol-3-phosphate acyltransferase 1, mitochondrial (GPAM)
3. Isopentadecanoyl-CoA + LPA(a-13:0/0:0) => Coenzyme A + PA(a-13:0/i-15:0); enzyme: 1-acyl-sn-glycerol-3-phosphate acyltransferase epsilon (AGPAT5)
4. Cytidine triphosphate + PA(a-13:0/i-15:0) => CDP-DG(a-13:0/i-15:0) + Pyrophosphate; enzyme: Phosphatidate cytidylyltransferase 2 (CDS2); EC 2.7.7.41
5. CDP-DG(a-13:0/i-15:0) + Glycerol 3-phosphate => Cytidine monophosphate + PGP(a-13:0/i-15:0); enzyme: CDP-diacylglycerol--glycerol-3-phosphate 3-phosphatidyltransferase, mitochondrial (PGS1); EC 2.7.8.5
6. Water + PGP(a-13:0/i-15:0) => PG(a-13:0/i-15:0) + Phosphate; enzyme: Phosphatidylglycerophosphatase and protein-tyrosine phosphatase 1 (PTPMT1)
7. PG(a-13:0/i-15:0) + CDP-DG(i-24:0/i-16:0) => Cytidine monophosphate + CL(a-13:0/i-15:0/i-24:0/i-16:0); enzyme: Cardiolipin synthase (CRLS1)

Linked pathways
Glycolysis via Dihydroxyacetone phosphate

Proteins
Phosphatidate cytidylyltransferase 2 (CDS2, O95674); Cardiolipin synthase (CRLS1, Q9UJA2); CDP-diacylglycerol--glycerol-3-phosphate 3-phosphatidyltransferase, mitochondrial (PGS1, Q32NB8); Glycerol-3-phosphate acyltransferase 1, mitochondrial (GPAM, Q9HCL2); Glycerol-3-phosphate dehydrogenase [NAD(+)], cytoplasmic (GPD1, P21695); Phosphatidylglycerophosphatase and protein-tyrosine phosphatase 1 (PTPMT1, Q8WUK0); 1-acyl-sn-glycerol-3-phosphate acyltransferase epsilon (AGPAT5, Q9NUQ2)

Metabolites
Anteisotridecanoyl-CoA; CDP-DG(a-13:0/i-15:0); CDP-DG(i-24:0/i-16:0); CL(a-13:0/i-15:0/i-24:0/i-16:0); Coenzyme A; Cytidine monophosphate; Cytidine triphosphate; Dihydroxyacetone phosphate; Glycerol 3-phosphate; Hydrogen Ion; Isopentadecanoyl-CoA; LPA(a-13:0/0:0); NAD; NADH; PA(a-13:0/i-15:0); PG(a-13:0/i-15:0); PGP(a-13:0/i-15:0); Phosphate; Pyrophosphate; Water

References
PMID 16678169, PMID 21173190, PMID 22409430, PMID 18238778, PMID 16460752, PMID 24549054, PMID 7772607, PMID 14702039, PMID 17974005